Path2Models BMID000000142451: One carbon pool by folate
Organism: Streptomyces albus J1074
19 reactions and 14 genes.
The model assigns no subsystems; reactions are grouped by the KEGG pathway of their KEGG reaction, so a group may be only a fragment of its pathway. Arrows are two-way because the pipeline did not curate directions.

reaction | equation | compartment | EC | gene rule | PMID
5,10-methylenetetrahydrofolate,NADPH:dUMP C-methyltransferase | H(+) + (6R)-5,10-methylenetetrahydrofolate + dUMP + NADPH ⇌ dTMP + NADP(+) + (6S)-5,6,7,8-tetrahydrofolate | intracellular | 2.1.1.148 | XNR_1124 | -
5-methyltetrahydrofolate:NADP+ oxidoreductase | H(+) + (6R)-5,10-methylenetetrahydrofolate + NADPH ⇌ 5-methyltetrahydrofolate(2-) + NADP(+) | intracellular | 1.5.1.20, 1.7.99.5 | XNR_4775 | -
5-Methyltetrahydrofolate:L-homocysteine S-methyltransferase | L-methionine zwitterion + (6S)-5,6,7,8-tetrahydrofolate ⇌ homocysteine zwitterion + 5-methyltetrahydrofolate(2-) | intracellular | 2.1.1.13, 2.1.1.14 | XNR_5171 or XNR_0699 or XNR_0885 | -
5-methyltetrahydrofolate:NAD+ oxidoreductase | H(+) + NADH(2-) + (6R)-5,10-methylenetetrahydrofolate ⇌ 5-methyltetrahydrofolate(2-) + NAD(+) | intracellular | 1.5.1.20 | XNR_4775 | -
5-methyltetrahydrofolate:ferredoxin oxidoreductase | 2 H(+) + 2 reduced ferredoxin + (6R)-5,10-methylenetetrahydrofolate ⇌ 2 oxidized ferredoxin + 5-methyltetrahydrofolate(2-) | intracellular | 1.5.7.1 | XNR_4775 | -
5,10-methylenetetrahydrofolate:NAD+ oxidoreductase | (6R)-5,10-methylenetetrahydrofolate + NAD(+) ⇌ NADH(2-) + (6R)-5,10-methenyltetrahydrofolate | intracellular | 1.5.1.15, 1.5.1.5 | XNR_3872 or XNR_5257 | -
R04326 | H2O + N(1)-(5-phospho-D-ribosyl)glycinamide(1-) + (6R)-5,10-methenyltetrahydrofolate ⇌ 2 H(+) + N(2)-formyl-N(1)-(5-phospho-D-ribosyl)glycinamide(2-) + (6S)-5,6,7,8-tetrahydrofolate | intracellular | 2.1.2.2 | XNR_3869 | -
10-Formyltetrahydrofolate:5'-phosphoribosylglycinamide formyltransferase | H(+) + N(2)-formyl-N(1)-(5-phospho-D-ribosyl)glycinamide(2-) + (6S)-5,6,7,8-tetrahydrofolate ⇌ 10-formyltetrahydrofolate(2-) + N(1)-(5-phospho-D-ribosyl)glycinamide(1-) | intracellular | 2.1.2.2 | XNR_3869 or XNR_3870 | -
10-Formyltetrahydrofolate:5'-phosphoribosyl-5-amino-4-imidazolecarboxamide formyltransferase | 10-formyltetrahydrofolate(2-) + 5-amino-1-(5-phospho-D-ribosyl)imidazole-4-carboxamide(2-) ⇌ 5-formamido-1-(5-phospho-D-ribosyl)imidazole-4-carboxamide(2-) + (6S)-5,6,7,8-tetrahydrofolate | intracellular | 2.1.2.3 | XNR_3870 or XNR_3869 | -
5,10-Methylenetetrahydrofolate:glycine hydroxymethyltransferase | (6R)-5,10-methylenetetrahydrofolate + H2O + glycine ⇌ L-serine + (6S)-5,6,7,8-tetrahydrofolate | intracellular | 2.1.2.1 | XNR_1361 or XNR_1359 | -
S-aminomethyldihydrolipoylprotein:(6S)-tetrahydrofolate aminomethyltransferase (ammonia-forming) | NH4(+) + dihydrolipoylprotein + (6R)-5,10-methylenetetrahydrofolate ⇌ (6S)-5,6,7,8-tetrahydrofolate + S(8)-aminomethyldihydrolipoylprotein | intracellular | 2.1.2.10 | XNR_1359 or XNR_1361 | -
10-Formyltetrahydrofolate amidohydrolase | H2O + 10-formyltetrahydrofolate(2-) ⇌ H(+) + formate + (6S)-5,6,7,8-tetrahydrofolate | intracellular | 3.5.1.10 | XNR_2252 | -
Formate:tetrahydrofolate ligase (ADP-forming) | ATP + formate + (6S)-5,6,7,8-tetrahydrofolate ⇌ 10-formyltetrahydrofolate(2-) + ADP + phosphate | intracellular | 3.5.4.9, 6.3.4.3 | XNR_3869 or XNR_3870 | -
5,10-Methenyltetrahydrofolate 5-hydrolase (decyclizing) | H2O + (6R)-5,10-methenyltetrahydrofolate ⇌ H(+) + 10-formyltetrahydrofolate(2-) | intracellular | 3.5.4.9, 6.3.4.3 | XNR_3872 or XNR_5257 | -
10-Formyltetrahydrofolate:L-methionyl-tRNA N-formyltransferase | (6S)-5,6,7,8-tetrahydrofolate + N-formylmethionyl-tRNA(fMet) ⇌ 10-formyltetrahydrofolate(2-) + Met-tRNA(Met) | intracellular | 2.1.2.9 | XNR_5382 | -
5,10-Methylenetetrahydrofolate:D-alanine 2-hydroxymethyltransferase | D-alanine zwitterion + (6R)-5,10-methylenetetrahydrofolate + H2O ⇌ 2-methylserine zwitterion + (6S)-5,6,7,8-tetrahydrofolate | intracellular | 2.1.2.7 | XNR_1359 or XNR_1361 | -
5,10-methylenetetrahydrofolate:NADP+ oxidoreductase | (6R)-5,10-methylenetetrahydrofolate + NADP(+) ⇌ (6R)-5,10-methenyltetrahydrofolate + NADPH | intracellular | 1.5.1.5 | XNR_3872 or XNR_5257 | -
5-Formyltetrahydrofolate cyclo-ligase (ADP-forming) | H(+) + ATP + 5-Formyltetrahydrofolate ⇌ H(+) + (6R)-5,10-methenyltetrahydrofolate + ADP + phosphate | intracellular | 6.3.3.2 | XNR_2130 | -
S-Aminomethyldihydrolipoylprotein:(6S)-tetrahydrofolate aminomethyltransferase (ammonia-forming) | H2O + (6R)-5,10-methenyltetrahydrofolate ⇌ H(+) + 5-Formyltetrahydrofolate | intracellular | 2.1.2.10 | XNR_1359 | -

Genes: XNR_3869, XNR_3870, XNR_1124, XNR_1361, XNR_1359, XNR_5171, XNR_0699, XNR_0885, XNR_2252, XNR_4775, XNR_3872, XNR_5257, XNR_2130, XNR_5382